One subsystem of blankName (saracardoso/Metabolic_Models), a genome-scale metabolic model of Homo sapiens: 73 reactions and 92 genes.

reaction | equation | compartment | EC | gene rule | PMID
MAR01644 | 3alpha,7alpha,12alpha-trihydroxy-5beta-cholest-24-enoyl-CoA + H2O -> (24R,25R)3alpha,7alpha,12alpha,24-tetrahydroxy-5beta-cholestanoyl-CoA | mitochondria | 4.2.1.107 | ACAA1 and EHHADH and HSD17B4 | 10709654
MAR01651 | (24R,25R)3alpha,7alpha,12alpha,24-tetrahydroxy-5beta-cholestanoyl-CoA + NAD+ <-> 3alpha,7alpha,12alpha-trihydroxy-5beta-24-oxocholestanoyl-CoA + H+ + NADH | mitochondria | 1.1.1.35, 1.1.1.211 | HSD17B10 and HADHA and HADH | 10709654
MAR01920 | cholesterol-sulfate + H2O -> cholesterol + H+ + sulfate | cytosol | 3.1.6.2 | STS | 1606923, 10049998 Closed in the default model.
MAR01924 | cholesterol + STAR -> cholesterol-STAR | cytosol | - | STARD7 or STARD8 or STARD13 or STAR or STARD9 or STARD4 or STARD5 or STARD6 or STARD10 | 15897605 Closed in the default model.
MAR01926 | cholesterol-STAR -> cholesterol + STAR | mitochondria | - | - | 16973755 Closed in the default model.
MAR01927 | cholesterol + H+ + NADPH + O2 -> 22beta-hydroxycholesterol + H2O + NADP+ | mitochondria | 1.14.13.- | COQ6 or CYP2E1 or CYP4V2 | 9578606, 3024157 Closed in the default model.
MAR01928 | 22beta-hydroxycholesterol + H+ + NADPH + O2 -> 20alpha,22beta dihydroxycholesterol + H2O + NADP+ | mitochondria | 1.14.15.16 | CYP11A1 | 3024157, 9578606 Closed in the default model.
MAR01929 | 20alpha,22beta dihydroxycholesterol + H+ + NADPH + O2 -> 2 H2O + isocaproic-aldehyde + NADP+ + pregnenolone | mitochondria | 1.14.15.16 | CYP11A1 | 9578606, 3024157 Closed in the default model.
MAR07935 | cholesterol + H+ + NADPH + 2 O2 -> 2 H2O + isocaproic-aldehyde + NADP+ + pregnenolone | mitochondria | 1.14.15.6 | CYP11A1 | -
Formation of 21-hydroxypregnenolone | H+ + NADPH + O2 + pregnenolone -> 21-hydroxypregnenolone + H2O + NADP+ | cytosol | 1.14.99.10 | CYP21A2 | - Closed in the default model.
Formation of 11-deoxycorticosterone | 21-hydroxypregnenolone + NAD+ -> 11-deoxycorticosterone + H+ + NADH | cytosol | 1.1.1.145, 5.3.3.1 | HSD3B1 or HSD3B2 | -
MAR01948 | 17alpha-hydroxypregnenolone + H+ + NADPH + O2 -> 17alpha,21-dihydroxypregnenolone + H2O + NADP+ | cytosol | 1.14.99.10 | CYP21A2 | - Closed in the default model.
MAR01949 | 17alpha,21-dihydroxypregnenolone + NAD+ -> 11-deoxycortisol + H+ + NADH | cytosol | 1.1.1.145, 5.3.3.1 | HSD3B1 or HSD3B2 | - Closed in the default model.
MAR01990 | cortisol + H2O + NADP+ -> 21-deoxycortisol + H+ + NADPH + O2 | cytosol | 1.14.99.10 | CYP21A2 | -
MAR01991 | 21-deoxycortisol + H2O + NADP+ -> 11beta-hydroxyprogesterone + H+ + NADPH + O2 | cytosol | 1.14.99.9 | CYP17A1 | -
MAR01992 | 11beta-hydroxyprogesterone + H+ + NADPH + O2 -> corticosterone + H2O + NADP+ | cytosol | 1.14.99.10 | CYP21A2 | -
MAR02003 | 3alpha-hydroxy-5alpha-pregnan-20-one + NADP+ -> 5alpha-pregnane-3,20-dione + H+ + NADPH | cytosol | 1.1.1.213 | AKR1C2 or AKR1C1 or AKR1C3 or AKR1C4 | - Closed in the default model.
MAR02002 | 5alpha-pregnane-3,20-dione + NADP+ <-> H+ + NADPH + progesterone | cytosol | 1.3.1.30 | SRD5A3 or SRD5A1 or SRD5A2 | -
MAR01993 | H+ + NADPH + O2 + progesterone -> 11beta-hydroxyprogesterone + H2O + NADP+ | cytosol | 1.14.15.4 | CYP11B1 or CYP11B2 | - Closed in the default model.
MAR02007 | H+ + NADPH + O2 + progesterone -> 11-deoxycorticosterone + H2O + NADP+ | cytosol | 1.14.99.10 | CYP21A2 | 3487786, 3038528 Closed in the default model.
MAR07976 | H+ + NADPH + progesterone -> 20alpha-hydroxy-4-pregnen-3-one + NADP+ | cytosol | - | AKR1C1 | -
MAR10066 | 20alpha-hydroxy-4-pregnen-3-one + NAD+ -> H+ + NADH + progesterone | cytosol | - | AKR1C1 | 11013348, 6935192, 10557352, 8172618 Closed in the default model.
MAR02004 | 5alpha-pregnane-3,20-dione + H+ + NADH <-> allopregnanolone + NAD+ | cytosol | 1.1.1.50 | AKR1C4 | 12416991
MAR02005 | allopregnanolone + H+ + NADH + O2 -> 21-hydroxyallopregnanolone + H2O + NAD+ | cytosol | 1.14.99.10 | CYP21A2 | 12376740
MAR02009 | 11-deoxycorticosterone + H+ + NADPH + O2 -> corticosterone + H2O + NADP+ | mitochondria | 1.14.15.4 | CYP11B1 or CYP11B2 | 2592361, 1741400 Closed in the default model.
MAR02010 | corticosterone + H+ + NADPH + O2 -> 18-hydroxycorticosterone + H2O + NADP+ | mitochondria | 1.14.15.5 | CYP11B2 | 2592361, 2256920 Closed in the default model.
MAR02011 | 18-hydroxycorticosterone + H+ + NADPH + O2 -> aldosterone + 2 H2O + NADP+ | mitochondria | 1.14.15.5 | CYP11B2 | 2592361, 2256920 Closed in the default model.
MAR04766 | bilirubin + 2 UDP-glucuronate -> bilirubin-bisglucuronoside + 2 UDP | endoplasmic reticulum | 2.4.1.17 | UGT2B10 or UGT2A3 or UGT2B28 or UGT3A1 or UGT2B4 or UGT1A6 or UGT3A2 or UGT2B7 or UGT2A1 or UGT2B15 or UGT2B17 or UGT2B11 or UGT1A5 or UGT1A9 or UGT1A1 or UGT1A8 or UGT1A10 or UGT1A3 or UGT1A7 or UGT1A4 | 10575553, 12920162, 16399341 Closed in the default model.
MAR06795 | 2 3,5-diiodo-L-tyrosine + H2O2 -> dehydroalanine + 2 H2O + thyroxine | cytosol | 1.11.1.8 | TPO | - Closed in the default model.
MAR06796 | 3,5-diiodo-L-tyrosine + 3-iodo-L-tyrosine + H2O2 -> dehydroalanine + 2 H2O + triiodothyronine | cytosol | 1.11.1.8 | TPO | - Closed in the default model.
MAR07930 | NAD+ + pregnenolone -> H+ + NADH + progesterone | cytosol | 5.3.3.1 | HSD3B1 or HSD3B2 | -
MAR07934 | 11-deoxycorticosterone + H+ + NADPH + 2 O2 -> aldosterone + 2 H2O + NADP+ | mitochondria | 1.14.15.5 | CYP11B2 | -
MAR07936 | 17alpha-hydroxypregnenolone + H+ + NADPH + 0.5 O2 -> acetaldehyde + dehydroepiandrosterone + H2O + NADP+ | endoplasmic reticulum | 1.14.99.9 | CYP17A1 | -
MAR07954 | dehydroepiandrosterone + NAD+ -> 4-androstene-3,17-dione + H+ + NADH | endoplasmic reticulum | 5.3.3.1 | HSD3B1 or HSD3B2 | - Closed in the default model.
MAR07940 | 4-androstene-3,17-dione + NADPH + 2 O2 -> estrone + formate + 2 H2O + NADP+ | endoplasmic reticulum | - | CYP3A43 or CYP2D6 or CYP3A5 or CYP2C18 or CYP2E1 or CYP2J2 or CYP19A1 or CYP1B1 or CYP2C9 or CYP2C8 or CYP1A1 or CYP1A2 or CYP4B1 or CYP2U1 or CYP3A4 or CYP3A7 or CYP2S1 or CYP4F11 or CYP4Z1 or CYP4F12 or CYP4X1 or CYP4F8 or CYP2B6 or CYP2F1 or CYP2A13 or CYP2A7 or CYP2A6 or CYP3A7-CYP3A51P | - Closed in the default model.
MAR07962 | estrone + UDP-glucuronate -> estrone-glucuronide + UDP | endoplasmic reticulum | 2.4.1.17 | UGT1A1 or UGT1A8 or UGT1A10 | -
MAR07968 | estrone + H+ + NADH -> estradiol-17beta + NAD+ | endoplasmic reticulum | 1.1.1.62, 1.1.1.64 | HSD17B6 or HSD17B2 or HSD17B1 or HSD17B7 or HSD17B12 or HSD17B11 or HSD17B8 | - Closed in the default model.
MAR07648 | estradiol-17beta + UDP-glucuronate -> estradiol-17beta 3-glucuronide + UDP | endoplasmic reticulum | 2.4.1.17 | UGT2B10 or UGT2A3 or UGT2B28 or UGT3A1 or UGT2B4 or UGT1A6 or UGT3A2 or UGT2B7 or UGT2A1 or UGT2B15 or UGT2B17 or UGT2B11 or UGT1A5 or UGT1A9 or UGT1A1 or UGT1A8 or UGT1A10 or UGT1A3 or UGT1A7 or UGT1A4 | -
ESTRr | estradiol-17beta + H+ + NADPH + O2 -> estriol + H2O + NADP+ | endoplasmic reticulum | - | - | -
MAR07984 | estriol + UDP-glucuronate -> 16-glucuronide-estriol + UDP | endoplasmic reticulum | 2.4.1.17 | UGT2B28 or UGT2B4 or UGT1A1 or UGT1A8 or UGT1A10 | - Closed in the default model.
MAR02041 | estrone [endoplasmic reticulum] + H+ [cytosol] + NADPH [endoplasmic reticulum] -> estradiol-17beta [endoplasmic reticulum] + NADP+ [endoplasmic reticulum] | several | 1.1.1.62, 1.1.1.64 | HSD17B6 or HSD17B2 or HSD17B1 or HSD17B7 or HSD17B12 or HSD17B11 or HSD17B8 | 19027824 Closed in the default model.
Testicular 17-Beta-Hydroxysteroid Dehydrogenase | estrone + H+ + NADPH -> estradiol-17beta + NADP+ | endoplasmic reticulum | 1.1.1.62 | HSD17B7 | 12732193
MAR07955 | 4-androstene-3,17-dione + H+ + NADH -> NAD+ + testosterone | endoplasmic reticulum | 1.1.1.239 | HSD17B6 or HSD17B2 or HSD17B8 | - Closed in the default model.
MAR07941 | NADPH + 2 O2 + testosterone -> estradiol-17beta + formate + 2 H2O + NADP+ | endoplasmic reticulum | - | CYP3A43 or CYP2D6 or CYP3A5 or CYP2C18 or CYP2E1 or CYP2J2 or CYP19A1 or CYP1B1 or CYP2C9 or CYP2C8 or CYP1A1 or CYP1A2 or CYP4B1 or CYP2U1 or CYP3A4 or CYP3A7 or CYP2S1 or CYP4F11 or CYP4Z1 or CYP4F12 or CYP4X1 or CYP4F8 or CYP2B6 or CYP2F1 or CYP2A13 or CYP2A7 or CYP2A6 or CYP3A7-CYP3A51P | - Closed in the default model.
MAR07957 | H+ + NADPH + O2 + testosterone -> 19-hydroxytestosterone + H2O + NADP+ | endoplasmic reticulum | 1.14.14.1 | CYP3A43 or CYP2D6 or CYP3A5 or CYP2C18 or CYP2E1 or CYP2J2 or CYP19A1 or CYP1B1 or CYP2C9 or CYP2C8 or CYP1A1 or CYP1A2 or CYP4B1 or CYP2U1 or CYP3A4 or CYP3A7 or CYP2C19 or CYP2S1 or CYP4F11 or CYP4Z1 or CYP4F12 or CYP4X1 or CYP4F8 or CYP2B6 or CYP2F1 or CYP2A13 or CYP2A7 or CYP2A6 or CYP3A7-CYP3A51P | - Closed in the default model.
MAR07958 | H+ + NADPH + O2 + testosterone -> 6beta-hydroxytestosterone + H2O + NADP+ | endoplasmic reticulum | 1.14.14.1 | CYP3A7 or CYP3A7-CYP3A51P | - Closed in the default model.
MAR07959 | testosterone + UDP-glucuronate -> testosterone glucuronide + UDP | endoplasmic reticulum | 2.4.1.17 | UGT2B28 or UGT2B7 or UGT2B17 or UGT1A1 or UGT1A8 or UGT1A10 | - Closed in the default model.
MAR07939 | 17alpha-hydroxypregnenolone + NAD+ -> 17alpha-hydroxyprogesterone + H+ + NADH | endoplasmic reticulum | 5.3.3.1 | HSD3B1 or HSD3B2 | -
MAR07928 | 17alpha-hydroxyprogesterone + H+ + NADPH + O2 -> 11-deoxycortisol + H2O + NADP+ | endoplasmic reticulum | 1.14.99.10 | CYP21A2 | -
MAR07938 | 17alpha-hydroxyprogesterone + H+ + NADPH + 0.5 O2 -> 4-androstene-3,17-dione + acetaldehyde + H2O + NADP+ | endoplasmic reticulum | 1.14.99.9 | CYP17A1 | - Closed in the default model.
MAR07942 | cortisone + H+ + NADPH -> cortisol + NADP+ | endoplasmic reticulum | 1.1.1.146 | HSD11B1 | - Closed in the default model.
RE2768R | cortisol + H+ + NADPH -> 11beta-hydroxyandrost-4-ene-3,17-dione + acetaldehyde + H2O + NADP+ | endoplasmic reticulum | 2.3.1.65 | CYP17A1 | 10049998
MAR07943 | cortisone + H+ + NADH -> cortisol + NAD+ | endoplasmic reticulum | 1.1.1.- | HSD11B2 | - Closed in the default model.
MAR07945 | estrone 3-sulfate + H2O -> estrone + H+ + sulfate | endoplasmic reticulum | 3.1.6.2 | STS | - Closed in the default model.
MAR07948 | H2O + pregnenolone sulfate -> H+ + pregnenolone + sulfate | endoplasmic reticulum | 3.1.6.2 | STS | - Closed in the default model.
MAR07931 | NAD+ + pregnenolone -> H+ + NADH + progesterone | endoplasmic reticulum | 5.3.3.1 | HSD3B1 or HSD3B2 | - Closed in the default model.
MAR07932 | H+ + NADPH + O2 + progesterone -> 11-deoxycorticosterone + H2O + NADP+ | endoplasmic reticulum | 1.14.99.10 | CYP21A2 | - Closed in the default model.
MAR07937 | H+ + NADPH + O2 + progesterone -> 17alpha-hydroxyprogesterone + H2O + NADP+ | endoplasmic reticulum | 1.14.99.9 | CYP17A1 | - Closed in the default model.
MAR07950 | cholesterol-sulfate + H2O -> cholesterol + H+ + sulfate | endoplasmic reticulum | 3.1.6.2 | STS | - Closed in the default model.
MAR07952 | dehydroepiandrosterone sulfate + H2O -> dehydroepiandrosterone + H+ + sulfate | endoplasmic reticulum | 3.1.6.2 | STS | - Closed in the default model.
MAR07965 | androsterone + UDP-glucuronate -> androsterone-glucuronide + UDP | endoplasmic reticulum | 2.4.1.17 | UGT2B28 or UGT2B7 or UGT2B17 or UGT1A1 or UGT1A8 or UGT1A10 | -
MAR07970 | androsterone + H+ + NADPH + 1.5 O2 -> 16alpha-hydroxydehydroepiandrosterone + 2 H2O + NADP+ | endoplasmic reticulum | 1.1.1.270 | HSD17B7 | - Closed in the default model.
MAR07971 | 16alpha-hydroxydehydroepiandrosterone + H+ + NADH -> 5alpha-androstane-3,17-dione + H2O + NAD+ | endoplasmic reticulum | 5.3.3.1 | HSD3B1 or HSD3B2 | - Closed in the default model.
MAR07972 | 16alpha-hydroxydehydroepiandrosterone + H+ + NADPH -> 5alpha-androstane-3,17-dione + H2O + NADP+ | endoplasmic reticulum | 5.3.3.1 | HSD3B1 or HSD3B2 | - Closed in the default model.
MAR07973 | 17alpha-hydroxypregnenolone + NAD+ -> 17alpha-hydroxyprogesterone + H+ + NADH | cytosol | 5.3.3.1 | HSD3B1 or HSD3B2 | - Closed in the default model.
MAR01989 | 17alpha-hydroxyprogesterone + H+ + NADPH + O2 -> 21-deoxycortisol + H2O + NADP+ | cytosol | 1.14.15.4 | CYP11B1 or CYP11B2 | - Closed in the default model.
MAR07974 | 5-alpha-dihydrotestosterone + PAPS -> 5alpha-dihydrotestosterone-sulfate + H+ + PAP | cytosol | 2.8.2.14 | SULT2A1 | - Closed in the default model.
MAR07978 | PAPS + testosterone -> H+ + PAP + testosterone sulfate | cytosol | 2.8.2.14 | SULT2A1 | - Closed in the default model.
MAR07980 | etiocholanolone + UDP-glucuronate -> etiocholan-3alpha-ol-17-one 3-glucuronide + UDP | endoplasmic reticulum | 2.4.1.17 | UGT1A1 or UGT1A8 or UGT1A10 | -
MAR07987 | 5-alpha-dihydrotestosterone + UDP-glucuronate -> 5alpha-dihydrotestosterone-glucuronide + UDP | endoplasmic reticulum | 2.4.1.17 | UGT2B28 or UGT2B4 or UGT1A1 or UGT1A8 or UGT1A10 | - Closed in the default model.
UDP-Glucuronosyltransferase 1-10 Precursor, Microsomal | bilirubin + UDP-glucuronate -> bilirubin-monoglucuronoside + UDP | endoplasmic reticulum | 2.4.1.17 | UGT1A8 | 7945246 Closed in the default model.
Hydroxylation of Androst-4-Ene-3, 17-Dione | 4-androstene-3,17-dione + H+ + NADPH + O2 -> H2O + NADP+ + 19-Hydroxyandrost-4-Ene-3,17-Dione | cytosol | 1.14.14.1 | CYP2D6 | 21962087 Closed in the default model.
ESTR2r | 16alpha-hydroxyestrone + H+ + NADH -> estriol + NAD+ | endoplasmic reticulum | 6.2.1.2 | - | - Closed in the default model.

Subsystem: Steroid metabolism